Biosynthesis of amino acids - Corynebacterium macclintockiae
KEGG pathway cmal01230
Organism: Corynebacterium macclintockiae (Prokaryotes > Bacteria > Actinomycetota > Corynebacterium)
Genes are placed on KEGG's reference pathway by orthology. The organism may not use every step.
Only part of this genome's gene assignments is listed here.
Class: Pathway map

This map presents a modular architecture of the biosynthesis pathways of twenty amino acids, which may be viewed as consisting of the core part and its extensions. The core part is the KEGG module for conversion of three-carbon compounds from glyceraldehyde-3P to pyruvate, together with the pathways around serine and glycine. This KEGG module is the most conserved one in the KEGG MODULE database and is found in almost all the completely sequenced genomes. The extensions are the pathways containing the reaction modules RM001, RM033, RM032, and RM002 for biosynthesis of branched-chain amino acids (left) and basic amino acids (bottom), and the pathways for biosynthesis of histidine and aromatic amino acids (top right). It is interesting to note that the so-called essential amino acids that cannot be synthesized in human and other organisms generally appear in these extensions. Furthermore, the bottom extension of basic amino acids appears to be most divergent containing multiple pathways for lysine biosynthesis and multiple gene sets for arginine biosynthesis.

## Valine/isoleucine biosynthesis, pyruvate => valine / 2-oxobutanoate => isoleucine (module M00019, complete in this genome)
(1) Pyruvate => (S)-2-Acetolactate. (S)-2-Acetolactate + CO2 <=> 2 Pyruvate (R00226, EC 2.2.1.6). Catalysed by acetolactate synthase I/II/III large subunit: ACMX9P_04065; acetolactate synthase I/III small subunit: ilvN (ACMX9P_04070).
(2) (S)-2-Acetolactate <=> 3-Hydroxy-3-methyl-2-oxobutanoic acid (R05071, EC 1.1.1.86). Catalysed by ketol-acid reductoisomerase: ilvC (ACMX9P_04075).
(3) 3-Hydroxy-3-methyl-2-oxobutanoic acid => (R)-2,3-Dihydroxy-3-methylbutanoate. (R)-2,3-Dihydroxy-3-methylbutanoate + NADP+ <=> 3-Hydroxy-3-methyl-2-oxobutanoic acid + NADPH + H+ (R04440, EC 1.1.1.86). Catalysed by ketol-acid reductoisomerase: ilvC.
* Alternative to steps 2-3: (S)-2-Acetolactate => (R)-2,3-Dihydroxy-3-methylbutanoate. (R)-2,3-Dihydroxy-3-methylbutanoate + NADP+ <=> (S)-2-Acetolactate + NADPH + H+ (R04439, EC 1.1.1.86). Catalysed by ketol-acid reductoisomerase: ilvC.
(4) (R)-2,3-Dihydroxy-3-methylbutanoate => 3-Methyl-2-oxobutanoic acid. (R)-2,3-Dihydroxy-3-methylbutanoate <=> 3-Methyl-2-oxobutanoic acid + H2O (R04441, EC 4.2.1.9). Catalysed by dihydroxy-acid dehydratase: ilvD (ACMX9P_04050).
(5) 3-Methyl-2-oxobutanoic acid <=> L-Valine. Reaction R01214.
(6) New starting compound: 2-Oxobutanoate => (S)-2-Aceto-2-hydroxybutanoate. Pyruvate + 2-Oxobutanoate <=> (S)-2-Aceto-2-hydroxybutanoate + CO2 (R08648, EC 2.2.1.6). Catalysed by acetolactate synthase I/II/III large subunit: ACMX9P_04065; acetolactate synthase I/III small subunit: ilvN.
(7) (S)-2-Aceto-2-hydroxybutanoate <=> (R)-3-Hydroxy-3-methyl-2-oxopentanoate (R05069, EC 1.1.1.86). Catalysed by ketol-acid reductoisomerase: ilvC.
(8) (R)-3-Hydroxy-3-methyl-2-oxopentanoate => (R)-2,3-Dihydroxy-3-methylpentanoate. (R)-2,3-Dihydroxy-3-methylpentanoate + NADP+ <=> (R)-3-Hydroxy-3-methyl-2-oxopentanoate + NADPH + H+ (R05068, EC 1.1.1.86). Catalysed by ketol-acid reductoisomerase: ilvC.
(9) (R)-2,3-Dihydroxy-3-methylpentanoate => (S)-3-Methyl-2-oxopentanoic acid. (R)-2,3-Dihydroxy-3-methylpentanoate <=> (S)-3-Methyl-2-oxopentanoic acid + H2O (R05070, EC 4.2.1.9). Catalysed by dihydroxy-acid dehydratase: ilvD.
(10) (S)-3-Methyl-2-oxopentanoic acid <=> L-Isoleucine. Reaction R02199.

## Lysine biosynthesis, succinyl-DAP pathway, aspartate => lysine (module M00016, complete in this genome)
(1) L-Aspartate => 4-Phospho-L-aspartate. Reaction R00480.
(2) 4-Phospho-L-aspartate => L-Aspartate 4-semialdehyde. Reaction R02291.
(3) L-Aspartate 4-semialdehyde => (2S,4S)-4-Hydroxy-2,3,4,5-tetrahydrodipicolinate. Reaction R10147.
(4) (2S,4S)-4-Hydroxy-2,3,4,5-tetrahydrodipicolinate => 2,3,4,5-Tetrahydrodipicolinate. 2,3,4,5-Tetrahydrodipicolinate + NAD+ + H2O <=> (2S,4S)-4-Hydroxy-2,3,4,5-tetrahydrodipicolinate + NADH + H+ (R04198, EC 1.17.1.8). Catalysed by 4-hydroxy-tetrahydrodipicolinate reductase: dapB (ACMX9P_04785). Alternatively: 2,3,4,5-Tetrahydrodipicolinate + NADP+ + H2O <=> (2S,4S)-4-Hydroxy-2,3,4,5-tetrahydrodipicolinate + NADPH + H+ (R04199, EC 1.17.1.8). Catalysed by 4-hydroxy-tetrahydrodipicolinate reductase: dapB.
(5) 2,3,4,5-Tetrahydrodipicolinate => N-Succinyl-2-L-amino-6-oxoheptanedioate. Succinyl-CoA + 2,3,4,5-Tetrahydrodipicolinate + H2O <=> CoA + N-Succinyl-2-L-amino-6-oxoheptanedioate (R04365, EC 2.3.1.117). Catalysed by 2,3,4,5-tetrahydropyridine-2,6-dicarboxylate N-succinyltransferase: dapD (ACMX9P_03610).
(6) N-Succinyl-2-L-amino-6-oxoheptanedioate => N-Succinyl-LL-2,6-diaminoheptanedioate. Reaction R04475.
(7) N-Succinyl-LL-2,6-diaminoheptanedioate => LL-2,6-Diaminoheptanedioate. N-Succinyl-LL-2,6-diaminoheptanedioate + H2O <=> Succinate + LL-2,6-Diaminoheptanedioate (R02734, EC 3.5.1.18). Catalysed by succinyl-diaminopimelate desuccinylase: dapE (ACMX9P_03620).
(8) LL-2,6-Diaminoheptanedioate <=> meso-2,6-Diaminoheptanedioate (R02735, EC 5.1.1.7). Catalysed by diaminopimelate epimerase: dapF (ACMX9P_04890).
(9) meso-2,6-Diaminoheptanedioate => L-Lysine. meso-2,6-Diaminoheptanedioate <=> L-Lysine + CO2 (R00451, EC 4.1.1.20). Catalysed by diaminopimelate decarboxylase: lysA (ACMX9P_03785).

## Glycolysis, core module involving three-carbon compounds (module M00002, complete in this genome)
(1) Glycerone phosphate <=> D-Glyceraldehyde 3-phosphate. D-Glyceraldehyde 3-phosphate <=> Glycerone phosphate (R01015, EC 5.3.1.1). Catalysed by triosephosphate isomerase (TIM): tpiA (ACMX9P_05480).
(2) D-Glyceraldehyde 3-phosphate <=> 3-Phospho-D-glyceroyl phosphate. Reaction R01061 or R01063.
(3) 3-Phospho-D-glyceroyl phosphate <=> 3-Phospho-D-glycerate. ATP + 3-Phospho-D-glycerate <=> ADP + 3-Phospho-D-glyceroyl phosphate (R01512, EC 2.7.2.3). Catalysed by phosphoglycerate kinase: ACMX9P_05475.
(4) 3-Phospho-D-glycerate <=> 2-Phospho-D-glycerate. Reaction R01518.
(5) 2-Phospho-D-glycerate <=> Phosphoenolpyruvate. 2-Phospho-D-glycerate <=> Phosphoenolpyruvate + H2O (R00658, EC 4.2.1.11). Catalysed by enolase 1/2/3: eno (ACMX9P_03135).
(6) Phosphoenolpyruvate => Pyruvate. ATP + Pyruvate <=> ADP + Phosphoenolpyruvate (R00200, EC 2.7.1.40). Catalysed by pyruvate kinase: pyk (ACMX9P_06715).

## Serine biosynthesis, glycerate-3P => serine (module M00020, complete in this genome)
(1) 3-Phospho-D-glycerate <=> 3-Phosphonooxypyruvate. 3-Phospho-D-glycerate + NAD+ <=> 3-Phosphonooxypyruvate + NADH + H+ (R01513, EC 1.1.1.95). Catalysed by D-3-phosphoglycerate dehydrogenase / 2-oxoglutarate reductase: serA (ACMX9P_04110).
(2) 3-Phosphonooxypyruvate <=> O-Phospho-L-serine. O-Phospho-L-serine + 2-Oxoglutarate <=> 3-Phosphonooxypyruvate + L-Glutamate (R04173, EC 2.6.1.52). Catalysed by phosphoserine aminotransferase: serC (ACMX9P_08510).
(3) O-Phospho-L-serine => L-Serine. O-Phospho-L-serine + H2O <=> L-Serine + Orthophosphate (R00582, EC 3.1.3.3). Catalysed by phosphoserine phosphatase: serB (ACMX9P_08215).

## Pentose phosphate pathway, non-oxidative phase, fructose-6P => ribose-5P (module M00007, complete in this genome)
(1) D-Fructose 6-phosphate + D-Glyceraldehyde 3-phosphate <=> D-Erythrose 4-phosphate + D-Xylulose 5-phosphate (R01067, EC 2.2.1.1). Catalysed by transketolase: tkt (ACMX9P_05515).
(2) D-Erythrose 4-phosphate + D-Fructose 6-phosphate <=> Sedoheptulose 7-phosphate + D-Glyceraldehyde 3-phosphate. Sedoheptulose 7-phosphate + D-Glyceraldehyde 3-phosphate <=> D-Erythrose 4-phosphate + D-Fructose 6-phosphate (R08575, EC 2.2.1.2). Catalysed by transaldolase: tal (ACMX9P_05510).
(3) Sedoheptulose 7-phosphate + D-Glyceraldehyde 3-phosphate <=> D-Ribose 5-phosphate + D-Xylulose 5-phosphate (R01641, EC 2.2.1.1). Catalysed by transketolase: tkt.
(4) D-Xylulose 5-phosphate <=> D-Ribulose 5-phosphate. Reaction R01529.
(5) D-Ribulose 5-phosphate <=> D-Ribose 5-phosphate. Reaction R01056.

## Cysteine biosynthesis, serine => cysteine (module M00021, complete in this genome)
(1) L-Serine => O-Acetyl-L-serine. L-Serine + Acetyl-CoA <=> O-Acetyl-L-serine + CoA (R00586, EC 2.3.1.30). Catalysed by serine O-acetyltransferase: epsC (ACMX9P_08690).
(2) O-Acetyl-L-serine + Hydrogen sulfide => L-Cysteine. O-Acetyl-L-serine + Hydrogen sulfide <=> L-Cysteine + Acetate (R00897, EC 2.5.1.47). Catalysed by cysteine synthase: cysK (ACMX9P_08685).

## Shikimate pathway, phosphoenolpyruvate + erythrose-4P => chorismate (module M00022, partly present)
(1) Phosphoenolpyruvate + D-Erythrose 4-phosphate => 2-Dehydro-3-deoxy-D-arabino-heptonate 7-phosphate. Phosphoenolpyruvate + D-Erythrose 4-phosphate + H2O <=> 2-Dehydro-3-deoxy-D-arabino-heptonate 7-phosphate + Orthophosphate (R01826, EC 2.5.1.54). Catalysed by 3-deoxy-7-phosphoheptulonate synthase: ACMX9P_07075.
(2) 2-Dehydro-3-deoxy-D-arabino-heptonate 7-phosphate => 3-Dehydroquinate. 2-Dehydro-3-deoxy-D-arabino-heptonate 7-phosphate <=> 3-Dehydroquinate + Orthophosphate (R03083, EC 4.2.3.4). Catalysed by 3-dehydroquinate synthase: aroB (ACMX9P_05320).
(3) 3-Dehydroquinate => 3-Dehydroshikimate. 3-Dehydroquinate <=> 3-Dehydroshikimate + H2O (R03084, EC 4.2.1.10). Catalysed by 3-dehydroquinate dehydratase II: aroQ (ACMX9P_05325).
(4) 3-Dehydroshikimate => Shikimate. Reaction R02413.
(5) Shikimate => Shikimate 3-phosphate. Reaction R02412.
(6) Shikimate 3-phosphate => 5-O-(1-Carboxyvinyl)-3-phosphoshikimate. Phosphoenolpyruvate + Shikimate 3-phosphate <=> Orthophosphate + 5-O-(1-Carboxyvinyl)-3-phosphoshikimate (R03460, EC 2.5.1.19). Catalysed by 3-phosphoshikimate 1-carboxyvinyltransferase: aroA (ACMX9P_02405).
(7) 5-O-(1-Carboxyvinyl)-3-phosphoshikimate => Chorismate. 5-O-(1-Carboxyvinyl)-3-phosphoshikimate <=> Chorismate + Orthophosphate (R01714, EC 4.2.3.5). Catalysed by chorismate synthase: aroC (ACMX9P_05310).

## Threonine biosynthesis, aspartate => homoserine => threonine (module M00018, partly present)
(1) L-Aspartate => 4-Phospho-L-aspartate. Reaction R00480.
(2) 4-Phospho-L-aspartate => L-Aspartate 4-semialdehyde. Reaction R02291.
(3) L-Aspartate 4-semialdehyde => L-Homoserine. L-Homoserine + NAD+ <=> L-Aspartate 4-semialdehyde + NADH + H+ (R01773, EC 1.1.1.3). Catalysed by homoserine dehydrogenase: ACMX9P_03790. Alternatively: L-Homoserine + NADP+ <=> L-Aspartate 4-semialdehyde + NADPH + H+ (R01775, EC 1.1.1.3). Catalysed by homoserine dehydrogenase: ACMX9P_03790.
(4) L-Homoserine => O-Phospho-L-homoserine. ATP + L-Homoserine <=> ADP + O-Phospho-L-homoserine (R01771, EC 2.7.1.39). Catalysed by homoserine kinase: thrB (ACMX9P_03800).
(5) O-Phospho-L-homoserine => L-Threonine. O-Phospho-L-homoserine + H2O <=> L-Threonine + Orthophosphate (R01466, EC 4.2.3.1). Catalysed by threonine synthase: thrC (ACMX9P_03795).

## Formaldehyde assimilation, ribulose monophosphate pathway (module M00345, partly present)
(1) D-Ribulose 5-phosphate + Formaldehyde <=> D-arabino-Hex-3-ulose 6-phosphate. Reaction R05338.
(2) D-arabino-Hex-3-ulose 6-phosphate <=> D-Fructose 6-phosphate. Reaction R05339.
(3) D-Fructose 6-phosphate <=> D-Fructose 1,6-bisphosphate. ATP + D-Fructose 6-phosphate <=> ADP + D-Fructose 1,6-bisphosphate (R00756, EC 2.7.1.11). Catalysed by ATP-dependent phosphofructokinase / diphosphate-dependent phosphofructokinase: ACMX9P_04020.
(4) D-Fructose 1,6-bisphosphate <=> D-Glyceraldehyde 3-phosphate. D-Fructose 1,6-bisphosphate <=> Glycerone phosphate + D-Glyceraldehyde 3-phosphate (R01068, EC 4.1.2.13). Catalysed by fructose-bisphosphate aldolase, class II: fbaA (ACMX9P_09520).

## Proline biosynthesis, glutamate => proline (module M00015, partly present)
(1) L-Glutamate => L-Glutamyl 5-phosphate. ATP + L-Glutamate <=> ADP + L-Glutamyl 5-phosphate (R00239, EC 2.7.2.11). Catalysed by glutamate 5-kinase: proB (ACMX9P_07860).
(2) L-Glutamyl 5-phosphate => L-Glutamate 5-semialdehyde. Reaction R03313.
(3) L-Glutamate 5-semialdehyde => (S)-1-Pyrroline-5-carboxylate. L-Glutamate 5-semialdehyde <=> (S)-1-Pyrroline-5-carboxylate + H2O (R03314). Non-enzymatic.
(4) (S)-1-Pyrroline-5-carboxylate => L-Proline. L-Proline + NADP+ <=> (S)-1-Pyrroline-5-carboxylate + NADPH + H+ (R01251, EC 1.5.1.2). Catalysed by pyrroline-5-carboxylate reductase: proC (ACMX9P_00775).

## Arginine biosynthesis, ornithine => arginine (module M00844, partly present)
(1) Carbamoyl phosphate + L-Ornithine => L-Citrulline. Carbamoyl phosphate + L-Ornithine <=> Orthophosphate + L-Citrulline (R01398, EC 2.1.3.3). Catalysed by ornithine carbamoyltransferase: argF (ACMX9P_06200).
(2) L-Citrulline + L-Aspartate => N-(L-Arginino)succinate. Reaction R01954.
(3) N-(L-Arginino)succinate => L-Arginine + Fumarate. N-(L-Arginino)succinate <=> Fumarate + L-Arginine (R01086, EC 4.3.2.1). Catalysed by argininosuccinate lyase: argH (ACMX9P_06185).

## Further reactions
* L-Homoserine => O-Succinyl-L-homoserine. Succinyl-CoA + L-Homoserine <=> CoA + O-Succinyl-L-homoserine (R01777, EC 2.3.1.46). Catalysed by homoserine O-acetyltransferase/O-succinyltransferase: metX (ACMX9P_02045).
* L-Homocysteine => L-Methionine. 5-Methyltetrahydropteroyltri-L-glutamate + L-Homocysteine <=> Tetrahydropteroyltri-L-glutamate + L-Methionine (R04405, EC 2.1.1.14). Catalysed by 5-methyltetrahydropteroyltriglutamate--homocysteine methyltransferase: metE (ACMX9P_09440).
* N-Acetyl-L-glutamate => N-Acetyl-L-glutamate 5-phosphate. ATP + N-Acetyl-L-glutamate <=> ADP + N-Acetyl-L-glutamate 5-phosphate (R02649, EC 2.7.2.8). Catalysed by acetylglutamate kinase: argB (ACMX9P_06210).
* N-Acetyl-L-glutamate 5-phosphate => N-Acetyl-L-glutamate 5-semialdehyde. N-Acetyl-L-glutamate 5-semialdehyde + Orthophosphate + NADP+ <=> N-Acetyl-L-glutamate 5-phosphate + NADPH + H+ (R03443, EC 1.2.1.38). Catalysed by N-acetyl-gamma-glutamyl-phosphate reductase: argC (ACMX9P_06220).
* L-Threonine => 2-Oxobutanoate. L-Threonine <=> 2-Oxobutanoate + Ammonia (R00996, EC 4.3.1.19). Catalysed by threonine dehydratase: ilvA (ACMX9P_03990).
* L-Methionine => S-Adenosyl-L-methionine. Orthophosphate + Diphosphate + S-Adenosyl-L-methionine <=> ATP + L-Methionine + H2O (R00177, EC 2.5.1.6). Catalysed by S-adenosylmethionine synthetase: metK (ACMX9P_01835), metK (ACMX9P_05395).
* Indoleglycerol phosphate => L-Tryptophan. L-Serine + Indoleglycerol phosphate <=> L-Tryptophan + D-Glyceraldehyde 3-phosphate + H2O (R02722, EC 4.2.1.20). Catalysed by tryptophan synthase alpha chain: trpA (ACMX9P_06725).
* (R)-2-Methylmalate => 2-Methylmaleate. (R)-2-Methylmalate <=> 2-Methylmaleate + H2O (R03896, EC 4.2.1.35). Catalysed by 3-isopropylmalate/(R)-2-methylmalate dehydratase large subunit: leuC (ACMX9P_04350); 3-isopropylmalate/(R)-2-methylmalate dehydratase small subunit: leuD (ACMX9P_04355).
* 2-Methylmaleate => D-erythro-3-Methylmalate. 2-Methylmaleate + H2O <=> D-erythro-3-Methylmalate (R03898, EC 4.2.1.35). Catalysed by 3-isopropylmalate/(R)-2-methylmalate dehydratase large subunit: leuC; 3-isopropylmalate/(R)-2-methylmalate dehydratase small subunit: leuD.
* Prephenate => Phenylpyruvate. Prephenate <=> Phenylpyruvate + H2O + CO2 (R01373, EC 4.2.1.51). Catalysed by prephenate dehydratase: pheA (ACMX9P_10045).
* Isocitrate => 2-Oxoglutarate. Isocitrate + NADP+ <=> 2-Oxoglutarate + CO2 + NADPH + H+ (R00267, EC 1.1.1.42). Catalysed by isocitrate dehydrogenase: ACMX9P_02055.
* L-Arogenate => L-Phenylalanine. L-Arogenate <=> L-Phenylalanine + H2O + CO2 (R00691, EC 4.2.1.51). Catalysed by prephenate dehydratase: pheA.
* 5-Phospho-alpha-D-ribose 1-diphosphate => 1-(5-Phospho-D-ribosyl)-ATP. 1-(5-Phospho-D-ribosyl)-ATP + Diphosphate <=> ATP + 5-Phospho-alpha-D-ribose 1-diphosphate (R01071, EC 2.4.2.17). Catalysed by ATP phosphoribosyltransferase: hisG (ACMX9P_05720).
* Phosphoribosyl-AMP => 5-(5-Phospho-D-ribosylaminoformimino)-1-(5-phosphoribosyl)-imidazole-4-carboxamide. Phosphoribosyl-AMP + H2O <=> 5-(5-Phospho-D-ribosylaminoformimino)-1-(5-phosphoribosyl)-imidazole-4-carboxamide (R04037, EC 3.5.4.19). Catalysed by phosphoribosyl-AMP cyclohydrolase: hisI (ACMX9P_06750).
* N-(5'-Phospho-D-1'-ribulosylformimino)-5-amino-1-(5''-phospho-D-ribosyl)-4-imidazolecarboxamide => D-erythro-1-(Imidazol-4-yl)glycerol 3-phosphate. N-(5'-Phospho-D-1'-ribulosylformimino)-5-amino-1-(5''-phospho-D-ribosyl)-4-imidazolecarboxamide + L-Glutamine <=> D-erythro-1-(Imidazol-4-yl)glycerol 3-phosphate + 1-(5'-Phosphoribosyl)-5-amino-4-imidazolecarboxamide + L-Glutamate (R04558, EC 4.3.2.10). Catalysed by imidazole glycerol-phosphate synthase subunit HisF: hisF (ACMX9P_06755); imidazole glycerol-phosphate synthase subunit HisH: hisH (ACMX9P_06770).
* 3-Methyl-2-oxobutanoic acid => alpha-Isopropylmalate. alpha-Isopropylmalate + CoA <=> Acetyl-CoA + 3-Methyl-2-oxobutanoic acid + H2O (R01213, EC 2.3.3.13). Catalysed by 2-isopropylmalate synthase: leuA (ACMX9P_00310).
* alpha-Isopropylmalate => (2R,3S)-3-Isopropylmalate. (2R,3S)-3-Isopropylmalate <=> alpha-Isopropylmalate (R10170, EC 4.2.1.33). Catalysed by 3-isopropylmalate/(R)-2-methylmalate dehydratase large subunit: leuC; 3-isopropylmalate/(R)-2-methylmalate dehydratase small subunit: leuD.
* L-Aspartate => L-Asparagine. ATP + L-Aspartate + L-Glutamine + H2O <=> AMP + Diphosphate + L-Asparagine + L-Glutamate (R00578, EC 6.3.5.4). Catalysed by asparagine synthase (glutamine-hydrolysing): asnB (ACMX9P_07160).
* L-Glutamine => L-Glutamate. 2 L-Glutamate + NADP+ <=> L-Glutamine + 2-Oxoglutarate + NADPH + H+ (R00114, EC 1.4.1.13). Catalysed by glutamate synthase (NADPH) large chain: gltB (ACMX9P_10250).
* Glycine <=> L-Serine. 5,10-Methylenetetrahydrofolate + Glycine + H2O <=> Tetrahydrofolate + L-Serine (R00945, EC 2.1.2.1). Catalysed by glycine hydroxymethyltransferase: glyA (ACMX9P_03220).
* L-Serine => Pyruvate. L-Serine <=> Pyruvate + Ammonia (R00220, EC 4.3.1.19). Catalysed by threonine dehydratase: ilvA.
* (S)-1-Pyrroline-5-carboxylate => L-Proline. L-Proline + NAD+ <=> (S)-1-Pyrroline-5-carboxylate + NADH + H+ (R01248, EC 1.5.1.2). Catalysed by pyrroline-5-carboxylate reductase: proC.
* O-Phospho-L-serine => L-Cysteine. O-Phospho-L-serine + Hydrogen sulfide <=> L-Cysteine + Orthophosphate (R07274, EC 2.5.1.47). Catalysed by cysteine synthase: cysK.
* L-Histidinol => L-Histidine. L-Histidinol + 2 NAD+ + H2O <=> L-Histidine + 2 NADH + 2 H+ (R01158, EC 1.1.1.23). Catalysed by histidinol dehydrogenase: hisD (ACMX9P_06790).

## Modules complete in this genome
* Valine/isoleucine biosynthesis, pyruvate => valine / 2-oxobutanoate => isoleucine (M00019)
* Serine biosynthesis, glycerate-3P => serine (M00020)
* Cysteine biosynthesis, serine => cysteine (M00021)
* Citrate cycle, first carbon oxidation, oxaloacetate => 2-oxoglutarate (M00010)
* Glycolysis, core module involving three-carbon compounds (M00002)
* Pentose phosphate pathway, non-oxidative phase, fructose-6P => ribose-5P (M00007)
* Lysine biosynthesis, succinyl-DAP pathway, aspartate => lysine (M00016)
* Isoleucine biosynthesis, threonine => 2-oxobutanoate => isoleucine (M00570)
* Leucine biosynthesis, 2-oxoisovalerate => 2-oxoisocaproate (M00432)
